Pathway: Degradation of aromatic compounds - Yersinia frederiksenii
KEGG pathway yfr01220
Organism: Yersinia frederiksenii (Prokaryotes > Bacteria > Enterobacteria > Yersinia)
Genes are placed on KEGG's reference pathway by orthology. The organism may not use every step.
Class: Pathway map

[Reactions]
2-Hydroxymuconate <=> gamma-Oxalocrotonate (R03966, EC 5.3.2.6). Catalysed by 4-oxalocrotonate tautomerase: dmpI (AW19_3392).
Acetaldehyde => Acetyl-CoA. Acetaldehyde + CoA + NAD+ <=> Acetyl-CoA + NADH + H+ (R00228, EC 1.2.1.10). Catalysed by acetaldehyde dehydrogenase / alcohol dehydrogenase: adhE (AW19_1111).
2-Hydroxy-5-methyl-cis,cis-muconate <=> 2-Oxo-5-methyl-cis-muconate (R05389, EC 5.3.2.6). Catalysed by 4-oxalocrotonate tautomerase: dmpI.
Phenol => 4-Hydroxybenzoate. 4-Hydroxybenzoate <=> Phenol + CO2 (R01238, EC 4.1.1.61). Catalysed by flavin prenyltransferase: AW19_1885.
1-Hydroxymethylnaphthalene => 1-Naphthaldehyde. 1-Hydroxymethylnaphthalene + NAD+ <=> 1-Naphthaldehyde + NADH + H+ (R06917, EC 1.1.1.1). Catalysed by S-(hydroxymethyl)glutathione dehydrogenase / alcohol dehydrogenase: AW19_631; acetaldehyde dehydrogenase / alcohol dehydrogenase: adhE.
(2-Naphthyl)methanol => 2-Naphthaldehyde. (2-Naphthyl)methanol + NAD+ <=> 2-Naphthaldehyde + NADH + H+ (R06927, EC 1.1.1.1). Catalysed by S-(hydroxymethyl)glutathione dehydrogenase / alcohol dehydrogenase: AW19_631; acetaldehyde dehydrogenase / alcohol dehydrogenase: adhE.
